A KEGG organism pathway
Organism: Serratia sp. MYb239 (Prokaryotes > Bacteria > Enterobacteria > Serratia)
Projected from a reference pathway through KEGG orthologs, so not all of it need apply to this organism.

[Reaction sequence 1]
Step 1: Starch => D-Glucose 1-phosphate. Starch + Orthophosphate <=> Amylose + D-Glucose 1-phosphate (R02111, EC 2.4.1.1). Catalysed by glycogen phosphorylase: CLM71_22390; 4-alpha-glucanotransferase: CLM71_22385.
Step 2: D-Glucose 1-phosphate <=> D-Glucose 6-phosphate (R08639, EC 5.4.2.2). Catalysed by phosphoglucomutase: CLM71_05645.

[Further reactions]
D-Glucose 1-phosphate => UDP-glucose. UTP + D-Glucose 1-phosphate <=> Diphosphate + UDP-glucose (R00289, EC 2.7.7.9). Catalysed by UTP--glucose-1-phosphate uridylyltransferase: galU (CLM71_12765), galU (CLM71_07255), CLM71_07260.
D-Glucose => D-Glucose 6-phosphate. ATP + D-Glucose <=> ADP + D-Glucose 6-phosphate (R00299, EC 2.7.1.2). Catalysed by glucokinase: CLM71_16850.
D-Glucose 6-phosphate <=> D-Fructose 6-phosphate (R00771, EC 5.3.1.9). Catalysed by glucose-6-phosphate isomerase: CLM71_21640.
UDP-glucose + D-Glucose 6-phosphate => alpha,alpha'-Trehalose 6-phosphate. UDP-glucose + alpha-D-Glucose 6-phosphate <=> UDP + alpha,alpha'-Trehalose 6-phosphate (R02737, EC 2.4.1.15). Catalysed by trehalose 6-phosphate synthase: CLM71_02610.
alpha,alpha'-Trehalose 6-phosphate => D-Glucose + D-Glucose 6-phosphate. H2O + alpha,alpha'-Trehalose 6-phosphate <=> D-Glucose + D-Glucose 6-phosphate (R00837, EC 3.2.1.93). Catalysed by trehalose-6-phosphate hydrolase: treC (CLM71_02255).
alpha,alpha-Trehalose => alpha,alpha'-Trehalose 6-phosphate. alpha,alpha-Trehalose + Protein N(pi)-phospho-L-histidine <=> alpha,alpha'-Trehalose 6-phosphate + Protein histidine (R02780, EC 2.7.1.201). Catalysed by sugar PTS system EIIA component: CLM71_17075; trehalose PTS system EIIBC or EIIBCA component: CLM71_02260.
Cellobiose => D-Glucose. Cellobiose + H2O <=> 2 D-Glucose (R00306, EC 3.2.1.21). Catalysed by beta-glucosidase: CLM71_06320.
Cellobiose => 6-Phospho-beta-D-glucosyl-(1,4)-D-glucose. Protein N(pi)-phospho-L-histidine + Cellobiose <=> Protein histidine + 6-Phospho-beta-D-glucosyl-(1,4)-D-glucose (R11172, EC 2.7.1.205). Catalysed by cellobiose PTS system EIIA component: CLM71_18785, CLM71_22175, CLM71_15275; cellobiose PTS system EIIB component: CLM71_18770, CLM71_22165, CLM71_15290; cellobiose PTS system EIIC component: CLM71_18780, CLM71_22170, CLM71_15285.
6-Phospho-beta-D-glucosyl-(1,4)-D-glucose => D-Glucose 6-phosphate + D-Glucose. 6-Phospho-beta-D-glucosyl-(1,4)-D-glucose + H2O <=> D-Glucose + D-Glucose 6-phosphate (R00839, EC 3.2.1.86). Catalysed by 6-phospho-beta-glucosidase: CLM71_22180; 6-phospho-beta-glucosidase: CLM71_18775, CLM71_02500, CLM71_15260, CLM71_15280.
Cellodextrin => Cellobiose + D-Glucose. Cellodextrin + (n-2) H2O <=> (n-2) D-Glucose + Cellobiose (R02887, EC 3.2.1.21). Catalysed by beta-glucosidase: CLM71_06320.
Maltose => D-Glucose. Maltose + H2O <=> 2 D-Glucose (R00028, EC 3.2.1.20). Catalysed by alpha-glucosidase: CLM71_04750, CLM71_17745.
Maltose => Maltose 6'-phosphate. Protein N(pi)-phospho-L-histidine + Maltose <=> Protein histidine + Maltose 6'-phosphate (R04111, EC 2.7.1.208). Catalysed by sugar PTS system EIIA component: CLM71_17075; maltose/glucose PTS system EIICB component: CLM71_12345.
Maltose => D-Glucose + Amylose. Amylose + n D-Glucose <=> n Maltose (R05196, EC 2.4.1.25). Catalysed by 4-alpha-glucanotransferase: CLM71_22385.
Sucrose => D-Glucose + D-Fructose. Sucrose + H2O <=> D-Fructose + D-Glucose (R00801, EC 3.2.1.20, 3.2.1.26). Catalysed by alpha-glucosidase: CLM71_04750, CLM71_17745; beta-fructofuranosidase: CLM71_20395, CLM71_09465.
D-Fructose => D-Fructose 6-phosphate. ATP + D-Fructose <=> ADP + D-Fructose 6-phosphate (R00760, EC 2.7.1.4). Catalysed by fructokinase: CLM71_04695, CLM71_20380.
Sucrose => Sucrose 6-phosphate. Sucrose + Protein N(pi)-phospho-L-histidine <=> Sucrose 6-phosphate + Protein histidine (R00811, EC 2.7.1.211). Catalysed by sucrose PTS system EIIBCA or EIIBC component: CLM71_20390, CLM71_17965.
Sucrose 6-phosphate => D-Fructose + D-Glucose 6-phosphate. Sucrose 6-phosphate + H2O <=> D-Fructose + D-Glucose 6-phosphate (R03921, EC 3.2.1.26). Catalysed by beta-fructofuranosidase: CLM71_20395, CLM71_09465.
UDP-glucose => Cellulose. UDP-glucose + Cellulose <=> UDP + Cellulose (R02889, EC 2.4.1.12). Catalysed by cellulose synthase (UDP-forming): bcsA (CLM71_00650).
beta-D-Glucoside => D-Glucose. beta-D-Glucoside + H2O <=> D-Glucose + ROH (R03527, EC 3.2.1.21). Catalysed by beta-glucosidase: CLM71_06320.

Name of this pathway: Starch and sucrose metabolism - Serratia sp. MYb239
KEGG pathway serm00500
Class: Metabolism > Carbohydrate metabolism
